1134454.3 (emmamglass/ProbioticsAndWomensHealth): Propanoate metabolism
Organism: Cutibacterium acnes HL096PA1
6 reactions and 12 genes.
The model file names no subsystems; reactions are grouped by the subsystem or pathway that their identifiers have in BiGG, VMH, KEGG or MetaCyc, so a group may be only a fragment of its pathway.
Identifiers like acij:JS278_01937 are KEGG genes, often of other species, which seem to stand in for this genome's matching genes.

1. ATP:propanoate adenyltransferase, EC 6.2.1.1, 6.2.1.17
   Propionate + ATP → Propionyladenylate + PPi  (cytosol)
   Genes: acij:JS278_01937 or msv:Mesil_1587 or pra:PALO_06515 or paw:PAZ_c09470

2. Propionyladenylate:Coa Propionyltransferase, EC 6.2.1.1, 6.2.1.17
   CoA + Propionyladenylate ⇌ AMP + H+ + Propionyl-CoA  (cytosol)
   Genes: acij:JS278_01937 or msv:Mesil_1587 or pra:PALO_06515 or paw:PAZ_c09470

3. PTAALT-RXN, EC 2.3.1.-, 2.3.1.222, 2.3.1.8
   Phosphate + Propionyl-CoA ⇌ Propionyl phosphate + CoA  (cytosol)
   Genes: alb:AEB_P3089

4. (S)-2-Methyl-3-oxopropanoyl-CoA:pyruvate carboxyltransferase, EC 2.1.3.1
   Pyruvate + D-methylmalonyl-CoA ⇌ Oxaloacetate + Propionyl-CoA  (cytosol)
   Genes: pak:HMPREF0675_5073

5. Malonyl-Coa:Pyruvate Carboxytransferase, EC 2.1.3.1
   Pyruvate + Malonyl-CoA ⇌ Acetyl-CoA + Oxaloacetate  (cytosol)
   Genes: pac:PPA2005 or pac:PPA2006 or pac:PPA2007 or pak:HMPREF0675_5073

6. 2-Hydroxybutyrate:NAD+ oxidoreductase, EC 1.1.1.27
   2-Hydroxybutyrate + NAD ⇌ NADH + H+ + 2-Oxobutyrate  (cytosol)
   Genes: pak:HMPREF0675_3011 or pac:PPA1952 or pak:HMPREF0675_3945